# Styrene degradation - Streptomyces sp. 71268
KEGG pathway strz00643
Organism: Streptomyces sp. 71268 (Prokaryotes > Bacteria > Actinomycetota > Streptomyces)
Genes are placed on KEGG's reference pathway by orthology. The organism may not use every step.
Only part of this genome's gene assignments is listed here.
Class: Metabolism > Xenobiotics biodegradation and metabolism

## Reactions
Homogentisate => 4-Maleylacetoacetate. Homogentisate + Oxygen <=> 4-Maleylacetoacetate (R02519, EC 1.13.11.5). Catalysed by homogentisate 1,2-dioxygenase: hmgA (OYE22_05080).
4-Fumarylacetoacetate => Fumarate + Acetoacetate. Acetoacetate + Fumarate <=> 4-Fumarylacetoacetate + H2O (R01364, EC 3.7.1.2). Catalysed by fumarylacetoacetase: fahA (OYE22_13350).
Acrylamide => Acrylic acid. Acrylic acid + Ammonia <=> Acrylamide + H2O (R05551, EC 3.5.1.4). Catalysed by amidase: OYE22_11975, OYE22_23310.
2-Phenylacetamide => Phenylacetic acid. 2-Phenylacetamide + H2O <=> Phenylacetic acid + Ammonia (R02540, EC 3.5.1.4). Catalysed by amidase: OYE22_11975, OYE22_23310.
Phenylacetonitrile => Phenylacetic acid. Phenylacetonitrile + 2 H2O <=> Phenylacetic acid + Ammonia (R07855, EC 3.5.5.1). Catalysed by nitrilase: OYE22_29975.
